One subsystem of Model Exported from COBRA Toolbox (emilpaulitz/PCM), a genome-scale metabolic model of Arabidopsis thaliana: 4 reactions and 9 genes.

reaction | equation | compartment | EC | gene rule | PMID
uroporphyrinogen III decarboxylase d0 | 4 H+, proton + Uroporphyrinogen_III -> 4 CO2, carbon dioxide + Coproporphyrinogen_III | chloroplast | 4.1.1.37 | LOC115697867 or LOC115706149 or lcl_NC_044371.1_prot_XP_030489547.1_695 | -
coproporphyrinogen III oxidase d0 | O2, oxygen + 2 H+, proton + Coproporphyrinogen_III -> 2 H2O, water + 2 CO2, carbon dioxide + Protoporphyrinogen_IX | chloroplast | 1.3.3.3 | LOC115699003 or lcl_NC_044379.1_prot_XP_030482072.1_1653 | -
protoporphyrinogen-IX:oxygen oxidoreductase | 3 O2, oxygen + Protoporphyrinogen_IX -> 3 Hydrogen peroxide + Protoporphyrin | chloroplast | 1.3.3.4 | LOC115713909 or lcl_NC_044370.1_prot_XP_030498286.1_1029 | -
magnesium-protoporphyrin IX monomethyl ester (oxidative) cyclase | NADPH + O2, oxygen + H+, proton + 13(1)-Hydroxy-magnesium-protoporphyrin IX 13-monomethyl ester -> 2 H2O, water + NADP+ + 13(1)-Oxo-magnesium-protoporphyrin IX 13-monomethyl ester | chloroplast | 1.14.13.81 | LOC115724169 or lcl_NC_044376.1_prot_XP_030509499.1_2714 | -

Genes: LOC115713909, lcl_NC_044370.1_prot_XP_030498286.1_1029, LOC115697867, LOC115706149, lcl_NC_044371.1_prot_XP_030489547.1_695, LOC115699003, lcl_NC_044379.1_prot_XP_030482072.1_1653, LOC115724169, lcl_NC_044376.1_prot_XP_030509499.1_2714

Subsystem: MetaCyc:3,8-divinyl-chlorophyllide a biosynthesis I (aerobic, light-dependent)